One subsystem of 1196184.3 (emmamglass/PATHGENN), a genome-scale metabolic model of Listeria monocytogenes serotype 1/2a str. 08-6997: 3 reactions and 5 genes.
The model file names no subsystems; reactions are grouped by the subsystem or pathway that their identifiers have in BiGG, VMH, KEGG or MetaCyc, so a group may be only a fragment of its pathway.
The model names genes by KEGG entries, such as lmo:lmo2351. These are probably homologs, not this organism's own genes.

1. R08911, EC 5.1.3.-
   Butirosin B ⇌ Butirosin A  (cytosol)
   Genes: ag:BAE07069

2. FMN reductase, EC 1.5.1.-, 1.5.1.29, 1.5.1.38
   NADPH + FMN + H+ ⇌ NADP + FMNH2  (cytosol)
   Genes: lmo:lmo2351 or lmn:LM5578_1017 or lmr:LMR479A_0316 or lmn:LM5578_2314

3. FMNH2:NAD+ oxidoreductase, EC 1.5.1.-, 1.5.1.29, 1.5.1.39
   NAD + FMNH2 ⇌ NADH + FMN + H+  (cytosol)
   Genes: lmn:LM5578_2314

Subsystem: Butirosin and neomycin biosynthesis